AGORA2 Rhodococcus equi ATCC 33707: Inositol phosphate metabolism
Organism: Rhodococcus equi ATCC 33707
4 reactions and 2 genes.

1. Myo-inositol-1-phosphate isomerase (MI1PI), EC 5.5.1.4
   1D-myo-inositol 1-phosphate(2-) ⇌ D-Glucose 6-phosphate  (cytosol)
   Genes: g.26854.CDS.4857

2. Myo-Inositol 1-Phosphatase (MI1PP), EC 3.1.3.25
   H2O + 1D-myo-inositol 1-phosphate(2-) → myo-inositol + phosphate  (cytosol)
   Genes: g.26854.CDS.745

3. Myo-Inositol 3-Phosphatase (MI3PP), EC 3.1.3.25
   H2O + 1D-myo-inositol 3-phosphate(2-) → myo-inositol + phosphate  (cytosol)
   Genes: g.26854.CDS.745

4. Myo-Inositol 4-Phosphatase (MI4PP), EC 3.1.3.25
   H2O + 1D-myo-inositol 4-phosphate(2-) → myo-inositol + phosphate  (cytosol)
   Genes: g.26854.CDS.745